palmitate biosynthesis I (type I fatty acid synthase) in an organism or community that the file does not name
Subsystem of Scybalousia_sp900543675_corn_gapFilled_adapted (ParkinsonLab/Chicken_microbiome), a genome-scale metabolic model of an organism or community that the file does not name. It holds 40 reactions and 1 gene.
The model file names no subsystems; reactions are grouped by the subsystem or pathway that their identifiers have in BiGG, VMH, KEGG or MetaCyc, so a group may be only a fragment of its pathway.

- H+ + NADH + But-2-enoyl-[acyl-carrier protein] → NAD + Butyryl-ACP in the cytosol. Butyryl-[acyl-carrier protein]:malonyl-CoA C-acyltransferase(decarboxylating, oxoacyl- and enoyl-reducing) (EC 2.3.1.85, 2.3.1.86), encoded by k141_481_7961_8797.
- H+ + Butyryl-ACP + Malonyl-acyl-carrierprotein- → CO2 + 3-Oxohexanoyl-[acp] + ACP in the cytosol. butyryl-[acyl-carrier protein]:malonyl-[acyl-carrier-protein] C-acyltransferase (decarboxylating) (EC 2.3.1.85, 2.3.1.86), encoded by k141_481_7961_8797.
- NADP + D-3-Hydroxyhexanoyl-[acp] ⇌ H+ + NADPH + 3-Oxohexanoyl-[acp] in the cytosol. (3R)-3-Hydroxyhexanoyl-[acyl-carrier-protein]:NADP+ oxidoreductase (EC 2.3.1.85, 2.3.1.86), encoded by k141_481_7961_8797.
- Acetyl-CoA + ACP ⇌ CoA + Acetyl-ACP in the cytosol. acetyl-CoA:[acyl-carrier-protein] S-acetyltransferase (EC 2.3.1.85, 2.3.1.86), encoded by k141_481_7961_8797.
- H+ + Malonyl-acyl-carrierprotein- + Acetyl-ACP → CO2 + Acetoacetyl-ACP + ACP in the cytosol. Acyl-[acyl-carrier-protein]:malonyl-[acyl-carrier-protein] C-acyltransferase (decarboxylating) (EC 2.3.1.85, 2.3.1.86), encoded by k141_481_7961_8797.
- NADP + (R)-3-Hydroxybutanoyl-[acyl-carrier protein] ⇌ H+ + NADPH + Acetoacetyl-ACP in the cytosol. (3R)-3-Hydroxybutanoyl-[acyl-carrier protein]:NADP+ oxidoreductase (EC 2.3.1.85, 2.3.1.86), encoded by k141_481_7961_8797.
- ACP + Malonyl-CoA → CoA + Malonyl-acyl-carrierprotein- in the cytosol. Malonyl-CoA:[acyl-carrier-protein] S-malonyltransferase (EC 2.3.1.85, 2.3.1.86), encoded by k141_481_7961_8797.
- H+ + Octanoyl-ACP + Malonyl-acyl-carrierprotein- → CO2 + 3-oxodecanoyl-acp + ACP in the cytosol. Octanoyl-[acyl-carrier protein]:malonyl-[acyl-carrier-protein] C-acyltransferase (decarboxylating) (EC 2.3.1.85, 2.3.1.86), encoded by k141_481_7961_8797.
- H+ + NADPH + 3-oxodecanoyl-acp → NADP + (R)-3-Hydroxydecanoyl-[acyl-carrier protein] in the cytosol. (3R)-3-Hydroxydecanoyl-[acyl-carrier-protein]:NADP+ oxidoreductase (EC 2.3.1.85, 2.3.1.86), encoded by k141_481_7961_8797.
- (R)-3-Hydroxydecanoyl-[acyl-carrier protein] ⇌ H2O + (2E)-Decenoyl-[acp] in the cytosol. (3R)-3-Hydroxybutanoyl-[acyl-carrier-protein] hydro-lyase (EC 2.3.1.85, 2.3.1.86), encoded by k141_481_7961_8797.
- H+ + NADH + (2E)-Decenoyl-[acp] → NAD + Decanoyl-ACP in the cytosol. Decanoyl-[acyl-carrier protein]:malonyl-CoA C-acyltransferase(decarboxylating, oxoacyl- and enoyl-reducing) (EC 2.3.1.85, 2.3.1.86), encoded by k141_481_7961_8797.
- H+ + Decanoyl-ACP + Malonyl-acyl-carrierprotein- → CO2 + 3-oxododecanoyl-acp + ACP in the cytosol. Decanoyl-[acyl-carrier protein]:malonyl-[acyl-carrier-protein] C-acyltransferase (decarboxylating) (EC 2.3.1.85, 2.3.1.86), encoded by k141_481_7961_8797.
- NADP + D-3-Hydroxydodecanoyl-[acp] ⇌ H+ + NADPH + 3-oxododecanoyl-acp in the cytosol. (3R)-3-Hydroxydodecanoyl-[acyl-carrier-protein]:NADP+ oxidoreductase (EC 2.3.1.85, 2.3.1.86), encoded by k141_481_7961_8797.
- H2O + Decanoyl-ACP → H+ + ACP + Decanoate in the cytosol. fatty-acyl-ACP hydrolase (EC 3.1.2.14), no gene assigned.
- H+ + NADPH + (2E)-Decenoyl-[acp] → NADP + Decanoyl-ACP in the cytosol. Decanoyl-[acyl-carrier protein]:malonyl-CoA C-acyltransferase(decarboxylating, oxoacyl- and enoyl-reducing and thioester-hydrolysing) (EC 2.3.1.86, 2.3.1.85), encoded by k141_481_7961_8797.
- H+ + Myristoyl-ACP + Malonyl-acyl-carrierprotein- → CO2 + 3-oxohexadecanoyl-acp + ACP in the cytosol. Tetradecanoyl-[acyl-carrier protein]:malonyl-[acyl-carrier-protein] C-acyltransferase (decarboxylating) (EC 2.3.1.85, 2.3.1.86), encoded by k141_481_7961_8797.
- NADP + R-3-hydroxypalmitoyl-acyl-carrierprotein- ⇌ H+ + NADPH + 3-oxohexadecanoyl-acp in the cytosol. (3R)-3-Hydroxypalmitoyl-[acyl-carrier-protein]:NADP+ oxidoreductase (EC 2.3.1.85, 2.3.1.86), encoded by k141_481_7961_8797.
- H+ + Dodecanoyl-ACP + Malonyl-acyl-carrierprotein- → CO2 + 3-oxotetradecanoyl-acp + ACP in the cytosol. dodecanoyl-[acyl-carrier-protein]:malonyl-[acyl-carrier-protein] C-acyltransferase (decarboxylating) (EC 2.3.1.85, 2.3.1.86), encoded by k141_481_7961_8797.
- NADP + HMA ⇌ H+ + NADPH + 3-oxotetradecanoyl-acp in the cytosol. (3R)-3-Hydroxytetradecanoyl-[acyl-carrier-protein]:NADP+ oxidoreductase (EC 2.3.1.85, 2.3.1.86), encoded by k141_481_7961_8797.
- H+ + Hexanoyl-ACP + Malonyl-acyl-carrierprotein- → CO2 + 3-oxooctanoyl-acp + ACP in the cytosol. hexanoyl-[acyl-carrier protein]:malonyl-[acyl-carrier-protein] C-acyltransferase (decarboxylating) (EC 2.3.1.85, 2.3.1.86), encoded by k141_481_7961_8797.
- NADP + (R)-3-Hydroxyoctanoyl-[acyl-carrier protein] ⇌ H+ + NADPH + 3-oxooctanoyl-acp in the cytosol. (3R)-3-Hydroxyoctanoyl-[acyl-carrier-protein]:NADP+ oxidoreductase (EC 2.3.1.85, 2.3.1.86), encoded by k141_481_7961_8797.
- H+ + NADH + (2E)-Dodecenoyl-[acp] → NAD + Dodecanoyl-ACP in the cytosol. Dodecanoyl-[acyl-carrier protein]:malonyl-CoA C-acyltransferase(decarboxylating, oxoacyl- and enoyl-reducing) (EC 2.3.1.85, 2.3.1.86), encoded by k141_481_7961_8797.
- H2O + Dodecanoyl-ACP → H+ + ACP + ddca in the cytosol. Dodecanoyl-[acyl-carrier-protein] hydrolase (EC 3.1.2.21), no gene assigned.
- D-3-Hydroxyhexanoyl-[acp] ⇌ H2O + (2E)-Hexenoyl-[acp] in the cytosol. (3R)-3-Hydroxybutanoyl-[acyl-carrier-protein] hydro-lyase (EC 2.3.1.85, 2.3.1.86), encoded by k141_481_7961_8797.
- H+ + NADH + (2E)-Hexenoyl-[acp] → NAD + Hexanoyl-ACP in the cytosol. Hexanoyl-[acyl-carrier protein]:malonyl-CoA C-acyltransferase(decarboxylating, oxoacyl- and enoyl-reducing) (EC 2.3.1.85, 2.3.1.86), encoded by k141_481_7961_8797.
- H+ + NADPH + (2E)-Hexenoyl-[acp] → NADP + Hexanoyl-ACP in the cytosol. Hexanoyl-[acyl-carrier protein]:oxoacyl- and enoyl-reducing and thioester-hydrolysing) (EC 2.3.1.86, 2.3.1.85), encoded by k141_481_7961_8797.
- R-3-hydroxypalmitoyl-acyl-carrierprotein- ⇌ H2O + (2E)-Hexadecenoyl-[acp] in the cytosol. (3R)-3-Hydroxypalmitoyl-[acyl-carrier-protein] hydro-lyase (EC 2.3.1.85, 2.3.1.86), encoded by k141_481_7961_8797.
- H+ + NADH + (2E)-Hexadecenoyl-[acp] → NAD + hexadecanoyl-acp in the cytosol. Hexadecanoyl-[acyl-carrier protein]:malonyl-CoA C-acyltransferase(decarboxylating, oxoacyl- and enoyl-reducing) (EC 2.3.1.85, 2.3.1.86), encoded by k141_481_7961_8797.
- H+ + NADPH + (2E)-Hexadecenoyl-[acp] → NADP + hexadecanoyl-acp in the cytosol. Hexadecanoyl-[acyl-carrier protein:malonyl-CoA C-acyltransferase(decarboxylating, oxoacyl- and enoyl-reducing and thioester-hydrolysing) (EC 2.3.1.86, 2.3.1.85), encoded by k141_481_7961_8797.
- (R)-3-Hydroxyoctanoyl-[acyl-carrier protein] → H2O + (2E)-Octenoyl-[acp] in the cytosol. (3R)-3-Hydroxybutanoyl-[acyl-carrier-protein] hydro-lyase (EC 2.3.1.85, 2.3.1.86), encoded by k141_481_7961_8797.
- H+ + NADH + (2E)-Octenoyl-[acp] → NAD + Octanoyl-ACP in the cytosol. Octanoyl-[acyl-carrier protein]:malonyl-CoA C-acyltransferase(decarboxylating, oxoacyl- and enoyl-reducing) (EC 2.3.1.85, 2.3.1.86), encoded by k141_481_7961_8797.
- H2O + Octanoyl-ACP → H+ + ACP + octanoate in the cytosol. fatty-acyl-ACP hydrolase (EC 3.1.2.14), no gene assigned.
- H+ + NADPH + (2E)-Octenoyl-[acp] → NADP + Octanoyl-ACP in the cytosol. Octanoyl-[acyl-carrier protein]:malonyl-CoA C-acyltransferase(decarboxylating, oxoacyl- and enoyl-reducing and thioester-hydrolysing) (EC 2.3.1.86, 2.3.1.85), encoded by k141_481_7961_8797.
- HMA ⇌ H2O + (2E)-Tetradecenoyl-[acp] in the cytosol. (3R)-3-Hydroxypalmitoyl-[acyl-carrier-protein] hydro-lyase (EC 2.3.1.85, 2.3.1.86), encoded by k141_481_7961_8797.
- H+ + NADH + (2E)-Tetradecenoyl-[acp] → NAD + Myristoyl-ACP in the cytosol. Tetradecanoyl-[acyl-carrier protein]:malonyl-CoA C-acyltransferase(decarboxylating, oxoacyl- and enoyl-reducing) (EC 2.3.1.85, 2.3.1.86), encoded by k141_481_7961_8797.
- H2O + Myristoyl-ACP → H+ + ACP + Myristic acid in the cytosol. fatty-acyl-ACP hydrolase (EC 3.1.2.14), no gene assigned.
- H+ + NADPH + (2E)-Tetradecenoyl-[acp] → NADP + Myristoyl-ACP in the cytosol. Tetradecanoyl-[acyl-carrier protein]:malonyl-CoA C-acyltransferase(decarboxylating, oxoacyl- and enoyl-reducing and thioester-hydrolysing) (EC 2.3.1.86, 2.3.1.85), encoded by k141_481_7961_8797.
- H+ + NADPH + (2E)-Dodecenoyl-[acp] → NADP + Dodecanoyl-ACP in the cytosol. Dodecanoyl-[acyl-carrier protein]: malonyl-CoA C-acyltransferase(decarboxylating, oxoacyl- and enoyl-reducing and thioester-hydrolysing) (EC 2.3.1.86, 2.3.1.85), encoded by k141_481_7961_8797.
- H2O + Octadecanoyl-ACP → H+ + ACP + ocdca in the cytosol. fatty-acyl-ACP hydrolase (EC 3.1.2.14), no gene assigned.
- H2O + Stearoyl-[acyl-carrier protein] → H+ + ACP + ocdca in the cytosol. RXN-9548 (EC 3.1.2.14), no gene assigned.